AGORA2 Salmonella enterica subsp enterica serovar Agona str 12 A 06: Starch and sucrose metabolism
Organism: Salmonella enterica subsp enterica serovar Agona str 12 A 06
24 reactions and 27 genes.

1. Amylomaltase (maltotriose) (AMALT1), EC 2.4.1.25
   Maltose + maltotriose -> D-glucose + Maltotetraose  (cytosol)
   Genes: SA12_RS09070

2. beta-glucosidase (methyl-alpha-D-glucoside) (MADGBG), EC 3.2.1.21
   H2O + alpha-Methyl-D-glucoside <-> D-glucose + methanol  (cytosol)
   Genes: WP_000871527.1 or SA12_RS07715

3. beta-glucosidase (MBDGBG), EC 3.2.1.21
   H2O + beta-Methylglucoside <-> D-glucose + methanol  (cytosol)
   Genes: SA12_RS07715 or WP_000871527.1

4. Sucrose:sucrose 1F-beta-D-fructosyltransferase (S1FBFRCTSLT)
   2 Sucrose <-> 1F-beta-D-Fructosylsucrose + D-glucose  (cytosol)
   Genes: WP_000191407.1 or SA12_RS15770

5. Amylomaltase (maltotetraose) (AMALT2), EC 2.4.1.25
   Maltose + Maltotetraose -> D-glucose + maltopentaose  (cytosol)
   Genes: SA12_RS09070

6. Amylomaltase (maltopentaose) (AMALT3), EC 2.4.1.25
   Maltose + maltopentaose -> D-glucose + Maltohexaose  (cytosol)
   Genes: SA12_RS09070

7. Amylomaltase (maltohexaose) (AMALT4), EC 2.4.1.25
   Maltose + Maltohexaose -> D-glucose + maltoheptaose  (cytosol)
   Genes: SA12_RS09070

8. Maltodextrin phosphorylase (maltoheptaose) (MLTP3), EC 2.4.1.1
   maltoheptaose + phosphate <-> D-Glucose 1-phosphate + Maltohexaose  (cytosol)
   Genes: SA12_RS09065 or WP_000082241.1

9. 3 phospho D glyceroyl phosphate alpha D glucose 1 phosphate 6 phosphotransferase (G16BPS)
   3-Phospho-D-glyceroyl phosphate + D-Glucose 1-phosphate <-> 3-Phospho-D-glycerate + Alpha-D-Glucose 1,6-bisphosphate  (cytosol)
   Genes: SA12_RS19050

10. Glucose-1-phosphate cytidylyltransferase (EC 2.7.7.33) (G1PCT)
   CTP + D-Glucose 1-phosphate + H+ <-> CDPglucose + Diphosphate  (cytosol)
   Genes: WP_000648785.1 or SA12_RS17865

11. Maltodextrin phosphorylase (maltopentaose) (MLTP1), EC 2.4.1.1
   maltopentaose + phosphate <-> D-Glucose 1-phosphate + Maltotetraose  (cytosol)
   Genes: WP_000082241.1 or SA12_RS09065

12. Maltodextrin phosphorylase (maltohexaose) (MLTP2), EC 2.4.1.1
   Maltohexaose + phosphate <-> D-Glucose 1-phosphate + maltopentaose  (cytosol)
   Genes: SA12_RS09065 or WP_000082241.1

13. 1,4-beta-D-Glucan glucohydrolase (BGLA), EC 3.2.1.21
   cellobiose + H2O -> 2 D-glucose  (cytosol)
   Genes: WP_000871527.1 or SA12_RS07715

14. beta-glucoside kinase, cellobiose kinase (CELLBK)
   ATP + cellobiose -> 6-Phospho-beta-D-glucosyl-(1,4)-D-glucose + ADP + H+  (cytosol)
   Genes: WP_001257320.1 or SA12_RS16775

15. glycogen synthase (ADPGlc) (GLCS1), EC 2.4.1.21
   ADP alpha-D-glucoside(2-) -> ADP + Glycogen + H+  (cytosol)
   Genes: SA12_RS08970

16. glycogen phosphorylase (GLCP)
   Glycogen + phosphate -> D-Glucose 1-phosphate  (cytosol)
   Genes: (SA12_RS09065 or WP_000082241.1) or (WP_000993424.1 or SA12_RS08975)

17. Alpha-Glucosidase (MALT), EC 3.2.1.20
   H2O + Maltose -> 2 D-glucose  (cytosol)
   Genes: WP_000107277.1 or SA12_RS01930

18. maltose-6-phosphate hydrolase (MALT6PH), EC 3.2.1.122
   H2O + Maltose 6-phosphate -> D-Glucose 6-phosphate + D-glucose  (cytosol)

19. alpha,alpha-trehalose-phosphate synthase (UDP-forming) (TRE6PS), EC 2.4.1.15
   D-Glucose 6-phosphate + UDPglucose -> H+ + alpha,alpha-Trehalose 6-phosphate + UDP  (cytosol)
   Genes: SA12_RS12335

20. trehalose-6-phosphate hydrolase (TRE6PH), EC 3.2.1.93
   H2O + alpha,alpha-Trehalose 6-phosphate -> D-Glucose 6-phosphate + D-glucose  (cytosol)
   Genes: SA12_RS20980

21. trehalose-phosphatase (TRE6PP), EC 3.1.3.12
   H2O + alpha,alpha-Trehalose 6-phosphate -> phosphate + Trehalose  (cytosol)
   Genes: SA12_RS12340

22. Alpha, Alpha-Trehalase (TREH), EC 3.2.1.28
   H2O + Trehalose -> 2 D-glucose  (cytosol)
   Genes: (SA12_RS11675 or WP_000612835.1 or WP_000934254.1) or SA12_RS08635

23. maltose O-acetyltransferase (MALTATr), EC 2.3.1.79
   Acetyl-CoA + Maltose <-> Acetyl-maltose + CoA  (cytosol)
   Genes: SA12_RS02275 or WP_001278793.1

24. UDPglucose Pyrophosphohydrolase (UDPGP), EC 3.6.1.45, 3.6.1.8, 3.6.1.9
   H2O + UDPglucose -> D-Glucose 1-phosphate + 2 H+ + UMP  (cytosol)
   Genes: SA12_RS02385